Pathway: Metabolic pathways - Streptomyces sp. Go40/10 (part 6 of 6)
KEGG pathway stgo01100
Organism: Streptomyces sp. Go40/10 (Prokaryotes > Bacteria > Actinomycetota > Streptomyces)
Derived from the reference map by orthology, which does not show that the pathway is active here.
Only part of this genome's gene assignments is listed here.

Further reactions
1,3-Diaminopropane <=> 3-Aminopropanal. 1,3-Diaminopropane + Oxygen + H2O <=> 3-Aminopropanal + Ammonia + Hydrogen peroxide (R03139, EC 1.4.3.21). Catalysed by primary-amine oxidase: KBP30_10680.
(S)-4-Hydroxymandelonitrile <=> Dhurrin. Dhurrin + H2O <=> (S)-4-Hydroxymandelonitrile + beta-D-Glucose (R10035, EC 3.2.1.21). Catalysed by beta-glucosidase: KBP30_08110.
N-Acylsphingosine <=> Glucosylceramide. Glucosylceramide + H2O <=> D-Glucose + N-Acylsphingosine (R01498, EC 3.2.1.45). Catalysed by glucosylceramidase: KBP30_13260.
S-(Hydroxymethyl)glutathione <=> S-Formylglutathione. S-(Hydroxymethyl)glutathione + NAD+ <=> S-Formylglutathione + NADH + H+ (R06983, EC 1.1.1.284). Catalysed by S-(hydroxymethyl)glutathione dehydrogenase / alcohol dehydrogenase: KBP30_27970, KBP30_31570.
Dopamine <=> 3,4-Dihydroxyphenylacetaldehyde. Dopamine + H2O + Oxygen <=> 3,4-Dihydroxyphenylacetaldehyde + Ammonia + Hydrogen peroxide (R04300, EC 1.4.3.21). Catalysed by primary-amine oxidase: KBP30_10680.
Propanoate <=> Propanoyl-CoA. ATP + Propanoate + CoA <=> ADP + Orthophosphate + Propanoyl-CoA (R00920, EC 6.2.1.13). Catalysed by acetate---CoA ligase (ADP-forming): KBP30_23205.
Propanoate <=> Propanoyl-CoA. ATP + Propanoate + CoA <=> AMP + Diphosphate + Propanoyl-CoA (R00925, EC 6.2.1.1). Catalysed by acetyl-CoA synthetase: KBP30_10190, acs.
Propanoate <=> Propanoyl phosphate. ATP + Propanoate <=> ADP + Propanoyl phosphate (R01353, EC 2.7.2.1). Catalysed by acetate kinase: KBP30_13870.
D-Tagatose 6-phosphate <=> D-Tagatose 1,6-bisphosphate. D-Tagatose 6-phosphate + ATP <=> D-Tagatose 1,6-bisphosphate + ADP (R03236, EC 2.7.1.11). Catalysed by ATP-dependent phosphofructokinase / diphosphate-dependent phosphofructokinase: KBP30_13860, KBP30_29115, KBP30_34330.
myo-Inositol 4-phosphate <=> myo-Inositol. myo-Inositol 4-phosphate + H2O <=> myo-Inositol + Orthophosphate (R01186, EC 3.1.3.25). Catalysed by myo-inositol-1(or 4)-monophosphatase: KBP30_01120, KBP30_02940, KBP30_11660.
Glycerone <=> Glycerone phosphate. Phosphoenolpyruvate + Glycerone <=> Pyruvate + Glycerone phosphate (R01012, EC 2.7.1.121). Catalysed by phosphoenolpyruvate---glycerone phosphotransferase subunit DhaK: dhaK (KBP30_36645); phosphoenolpyruvate---glycerone phosphotransferase subunit DhaL: dhaL (KBP30_36640).
Agmatine <=> N-Carbamoylputrescine. Agmatine + H2O <=> N-Carbamoylputrescine + Ammonia (R01416, EC 3.5.3.12). Catalysed by agmatine deiminase: KBP30_13295.
4-Aminobutyraldehyde <=> 4-Aminobutanoate. 4-Aminobutyraldehyde + NADP+ + H2O <=> 4-Aminobutanoate + NADPH + H+ (R01986, EC 1.2.1.3). Catalysed by aldehyde dehydrogenase (NAD+): KBP30_16475, KBP30_18920, KBP30_27865, KBP30_31565, KBP30_37115.
4-Aminobutyraldehyde <=> 4-Aminobutanoate. 4-Aminobutyraldehyde + NAD+ + H2O <=> 4-Aminobutanoate + NADH + H+ (R02549, EC 1.2.1.3). Catalysed by aldehyde dehydrogenase (NAD+): KBP30_16475, KBP30_18920, KBP30_27865, KBP30_31565, KBP30_37115.
N-Methylputrescine <=> 1-Methylpyrrolinium. N-Methylputrescine + Oxygen + H+ <=> 1-Methylpyrrolinium + Hydrogen peroxide + Ammonia (R04027, EC 1.4.3.21). Catalysed by primary-amine oxidase: KBP30_10680.
Putrescine <=> N-Acetylputrescine. Acetyl-CoA + Putrescine <=> CoA + N-Acetylputrescine (R01154, EC 2.3.1.57). Catalysed by diamine N-acetyltransferase: KBP30_22555.
3,4-Dihydroxymandelaldehyde <=> 3,4-Dihydroxyphenylethyleneglycol. 3,4-Dihydroxyphenylethyleneglycol + NAD+ <=> 3,4-Dihydroxymandelaldehyde + NADH + H+ (R04880, EC 1.1.1.1). Catalysed by alcohol dehydrogenase: KBP30_05365; S-(hydroxymethyl)glutathione dehydrogenase / alcohol dehydrogenase: KBP30_27970, KBP30_31570; alcohol dehydrogenase, propanol-preferring: KBP30_09205.
Creatinine <=> Creatine. Creatinine + H2O <=> Creatine (R01884, EC 3.5.2.10). Catalysed by creatinine amidohydrolase: KBP30_03975.
Creatinine <=> N-Methylhydantoin. Creatinine + H2O <=> N-Methylhydantoin + Ammonia (R02922, EC 3.5.4.21). Catalysed by cytosine/creatinine deaminase: KBP30_17680.
L-Glutamate 5-semialdehyde <=> L-Glutamate. L-Glutamate 5-semialdehyde + NAD+ + H2O <=> L-Glutamate + NADH + H+ (R00245, EC 1.2.1.88). Catalysed by 1-pyrroline-5-carboxylate dehydrogenase: pruA.
Arabinan <=> L-Arabinose. Arabinan + H2O <=> Arabinan + L-Arabinose (R01762, EC 3.2.1.55). Catalysed by alpha-L-arabinofuranosidase: KBP30_27390; arabinoxylan arabinofuranohydrolase: KBP30_35860; non-reducing end alpha-L-arabinofuranosidase: KBP30_09110, KBP30_09125, KBP30_27955.
sn-Glycerol 3-phosphate <=> Glycerone phosphate. sn-Glycerol 3-phosphate + NAD+ <=> Glycerone phosphate + NADH + H+ (R00842, EC 1.1.1.94). Catalysed by glycerol-3-phosphate dehydrogenase (NAD(P)+): KBP30_00530, KBP30_13065.
sn-Glycerol 3-phosphate <=> Glycerone phosphate. sn-Glycerol 3-phosphate + NADP+ <=> Glycerone phosphate + NADPH + H+ (R00844, EC 1.1.1.94). Catalysed by glycerol-3-phosphate dehydrogenase (NAD(P)+): KBP30_00530, KBP30_13065.
sn-Glycerol 3-phosphate <=> Glycerol. ATP + Glycerol <=> ADP + sn-Glycerol 3-phosphate (R00847, EC 2.7.1.30). Catalysed by glycerol kinase: glpK (KBP30_31860), glpK (KBP30_37550).
sn-Glycerol 3-phosphate <=> Glycerone phosphate. sn-Glycerol 3-phosphate + FAD <=> Glycerone phosphate + FADH2 (R00848, EC 1.1.5.3). Catalysed by glycerol-3-phosphate dehydrogenase: KBP30_06925, KBP30_17145, KBP30_31855, KBP30_37910.
Acylglycerone phosphate <=> O-Alkylglycerone phosphate. Acylglycerone phosphate + Long-chain alcohol <=> O-Alkylglycerone phosphate + Long-chain acid anion (R04311, EC 2.5.1.26). Catalysed by alkyldihydroxyacetonephosphate synthase: KBP30_37920.
N-Acetyl-D-glucosamine 6-phosphate <=> D-Glucosamine 6-phosphate. N-Acetyl-D-glucosamine 6-phosphate + H2O <=> D-Glucosamine 6-phosphate + Acetate (R02059, EC 3.5.1.25). Catalysed by N-acetylglucosamine-6-phosphate deacetylase: nagA (KBP30_22585).
N-Acetyl-D-glucosamine 6-phosphate <=> N-Acetylmuramic acid 6-phosphate. (R)-Lactate + N-Acetyl-D-glucosamine 6-phosphate <=> N-Acetylmuramic acid 6-phosphate + H2O (R08555, EC 4.2.1.126). Catalysed by N-acetylmuramic acid 6-phosphate etherase: murQ (KBP30_22660).
cis-4-Hydroxy-D-proline <=> 1-Pyrroline-4-hydroxy-2-carboxylate. cis-4-Hydroxy-D-proline + Oxygen <=> 1-Pyrroline-4-hydroxy-2-carboxylate + Hydrogen peroxide (R04221, EC 1.4.3.3). Catalysed by D-amino-acid oxidase: KBP30_07660.
Globotriaosylceramide <=> Globoside. H2O + Globoside <=> N-Acetyl-D-galactosamine + Globotriaosylceramide (R05963, EC 3.2.1.52). Catalysed by hexosaminidase: KBP30_16720, KBP30_24870, KBP30_25555.
GM3 <=> GM2. GM2 + H2O <=> GM3 + N-Acetyl-D-galactosamine (R06004, EC 3.2.1.52). Catalysed by hexosaminidase: KBP30_16720, KBP30_24870, KBP30_25555.
Pectate <=> 4-(4-Deoxy-alpha-D-gluc-4-enuronosyl)-D-galacturonate. Pectate <=> 4-(4-Deoxy-alpha-D-gluc-4-enuronosyl)-D-galacturonate + Pectate (R02361, EC 4.2.2.2). Catalysed by pectate lyase: KBP30_19575, KBP30_21605; pectate lyase: KBP30_34850.
CDP-diacylglycerol <=> Phosphatidylglycerophosphate. CDP-diacylglycerol + sn-Glycerol 3-phosphate <=> CMP + Phosphatidylglycerophosphate (R01801, EC 2.7.8.5). Catalysed by CDP-diacylglycerol---glycerol-3-phosphate 3-phosphatidyltransferase: pgsA (KBP30_12205).
CDP-diacylglycerol + Phosphatidylglycerol <=> Cardiolipin. Phosphatidylglycerol + CDP-diacylglycerol <=> Cardiolipin + CMP (R02030, EC 2.7.8.41). Catalysed by cardiolipin synthase (CMP-forming): KBP30_33440.
D-Glucose 6-phosphate <=> D-Glucose. ATP + D-Glucose <=> ADP + D-Glucose 6-phosphate (R00299, EC 2.7.1.2). Catalysed by glucokinase: KBP30_09760, KBP30_22590, KBP30_29080, KBP30_35030.
D-Glucose 6-phosphate <=> D-Fructose 6-phosphate (R00771, EC 5.3.1.9). Catalysed by glucose-6-phosphate isomerase: pgi.
D-Glucose 6-phosphate <=> 1D-myo-Inositol 3-phosphate (R07324, EC 5.5.1.4). Catalysed by myo-inositol-1-phosphate synthase: KBP30_20750.
D-Ornithine <=> 5-Amino-2-oxopentanoic acid. D-Ornithine + H2O + Oxygen <=> 5-Amino-2-oxopentanoic acid + Ammonia + Hydrogen peroxide (R02457, EC 1.4.3.3). Catalysed by D-amino-acid oxidase: KBP30_07660.
D-Ornithine <=> D-Arginine. D-Arginine + H2O <=> D-Ornithine + Urea (R02458, EC 3.5.3.10). Catalysed by guanidinobutyrase / D-arginase: speB (KBP30_25655).
Lactosylceramide sulfate <=> Gangliotriaosylceramide-II3 sulfate. Gangliotriaosylceramide-II3 sulfate + H2O <=> Lactosylceramide sulfate + N-Acetyl-D-galactosamine (R12963, EC 3.2.1.52). Catalysed by hexosaminidase: KBP30_16720, KBP30_24870, KBP30_25555.
Glutathione <=> Cys-Gly. Glutathione + H2O <=> Cys-Gly + L-Glutamate (R00494, EC 3.4.19.13). Catalysed by gamma-glutamyltranspeptidase / glutathione hydrolase: KBP30_08655, ggt (KBP30_08815).
Cys-Gly <=> Glycine + L-Cysteine. Cys-Gly + H2O <=> L-Cysteine + Glycine (R00899, EC 3.4.11.1, 3.4.11.2). Catalysed by leucyl aminopeptidase: KBP30_28830; aminopeptidase N: pepN (KBP30_26310), pepN (KBP30_26380), pepN (KBP30_29710).
Glutathione <=> (5-L-Glutamyl)-L-amino acid. Glutathione + L-Amino acid <=> Cys-Gly + (5-L-Glutamyl)-L-amino acid (R01262, EC 2.3.2.2). Catalysed by gamma-glutamyltranspeptidase / glutathione hydrolase: KBP30_08655, ggt.
R-S-Glutathione <=> R-S-Cysteinylglycine. R-S-Glutathione + H2O <=> R-S-Cysteinylglycine + L-Glutamate (R03916, EC 2.3.2.2). Catalysed by gamma-glutamyltranspeptidase / glutathione hydrolase: KBP30_08655, ggt.
R-S-Cysteinylglycine <=> S-Substituted L-cysteine. R-S-Cysteinylglycine + H2O <=> S-Substituted L-cysteine + Glycine (R04951, EC 3.4.11.1, 3.4.11.2). Catalysed by leucyl aminopeptidase: KBP30_28830; aminopeptidase N: pepN.
L-Asparagine <=> L-Aspartate. ATP + L-Aspartate + L-Glutamine + H2O <=> AMP + Diphosphate + L-Asparagine + L-Glutamate (R00578, EC 6.3.5.4). Catalysed by asparagine synthase (glutamine-hydrolysing): asnB (KBP30_01660), asnB (KBP30_09300), asnB (KBP30_10005), asnB (KBP30_11455), KBP30_22720, asnB (KBP30_35575), KBP30_35770, asnB (KBP30_35950), asnB (KBP30_37030).
ITP <=> IMP. ITP + H2O <=> IMP + Diphosphate (R00720, EC 3.6.1.66). Catalysed by XTP/dITP diphosphohydrolase: rdgB.
ITP <=> IDP. ATP + IDP <=> ADP + ITP (R00722, EC 2.7.4.6). Catalysed by nucleoside-diphosphate kinase: ndk.
Ethanol <=> Acetaldehyde. Ethanol + NADP+ <=> Acetaldehyde + NADPH + H+ (R00746, EC 1.1.1.2). Catalysed by alcohol dehydrogenase (NADP+): KBP30_16335.
Ethanol <=> Acetaldehyde. Ethanol + NAD+ <=> Acetaldehyde + NADH + H+ (R00754, EC 1.1.1.1). Catalysed by alcohol dehydrogenase: KBP30_05365; S-(hydroxymethyl)glutathione dehydrogenase / alcohol dehydrogenase: KBP30_27970, KBP30_31570; alcohol dehydrogenase, propanol-preferring: KBP30_09205.
5-Methylcytosine <=> Thymine. 5-Methylcytosine + H2O <=> Thymine + Ammonia (R01411, EC 3.5.4.1). Catalysed by cytosine/creatinine deaminase: KBP30_17680.
1,4-beta-D-Xylan <=> D-Xylose. D-Xylose + 1,4-beta-D-Xylan <=> 1,4-beta-D-Xylan + H2O (R01433, EC 3.2.1.37). Catalysed by xylan 1,4-beta-xylosidase: KBP30_03210.
D-Xylose <=> D-Xylulose (R01432, EC 5.3.1.5). Catalysed by xylose isomerase: xylA.
Cob(I)alamin <=> Cobamide coenzyme. ATP + Cob(I)alamin <=> Triphosphate + Cobamide coenzyme (R01492, EC 2.5.1.17). Catalysed by cob(I)alamin adenosyltransferase: cobO.
Deoxycytidine <=> dCMP. dCMP + H2O <=> Deoxycytidine + Orthophosphate (R01664, EC 3.1.3.5). Catalysed by 5'-nucleotidase: KBP30_25290.
(R)-S-Lactoylglutathione <=> (R)-Lactate. (R)-S-Lactoylglutathione + H2O <=> Glutathione + (R)-Lactate (R01736, EC 3.1.2.6). Catalysed by hydroxyacylglutathione hydrolase: KBP30_32790.
D-Glucosamine <=> D-Glucosaminide. D-Glucosamine + D-Glucosaminide <=> D-Glucosaminide + H2O (R01966, EC 3.2.1.165). Catalysed by exo-1,4-beta-D-glucosaminidase: KBP30_37080.
O-Acetyl-L-homoserine <=> L-Homocysteine. O-Acetyl-L-homoserine + Thiosulfate + Thioredoxin + H+ <=> L-Homocysteine + Sulfite + Thioredoxin disulfide + Acetate (R02026). Catalysed by cystathionine gamma-synthase: KBP30_16285.
Imidazole-4-acetaldehyde <=> Imidazole-4-acetate. Imidazole-4-acetaldehyde + NAD+ + H2O <=> Imidazole-4-acetate + NADH + H+ (R04065, EC 1.2.1.3). Catalysed by aldehyde dehydrogenase (NAD+): KBP30_16475, KBP30_18920, KBP30_27865, KBP30_31565, KBP30_37115.
Mannitol <=> D-Mannitol 1-phosphate. D-Mannitol 1-phosphate + H2O <=> Mannitol + Orthophosphate (R02167, EC 3.1.3.22). Catalysed by mannitol-1-/sugar-/sorbitol-6-phosphatase: KBP30_27735.
Nicotinamide-beta-riboside <=> Nicotinamide D-ribonucleotide. Nicotinamide D-ribonucleotide + H2O <=> Nicotinamide-beta-riboside + Orthophosphate (R02323, EC 3.1.3.5). Catalysed by 5'-nucleotidase: KBP30_25290.
Nicotinamide D-ribonucleotide <=> NAD+. NAD+ + H2O <=> AMP + Nicotinamide D-ribonucleotide (R00103, EC 3.6.1.22). Catalysed by NAD+ diphosphatase: nudC.
Nicotinamide D-ribonucleotide <=> NAD+. ATP + Nicotinamide D-ribonucleotide <=> Diphosphate + NAD+ (R00137, EC 2.7.7.18). Catalysed by nicotinate-nucleotide adenylyltransferase: nadD.
L-Rhamnose <=> L-Rhamnulose (R02437, EC 5.3.1.14). Catalysed by L-rhamnose isomerase / sugar isomerase: rhaI (KBP30_05935).
L-Rhamnulose <=> L-Rhamnulose 1-phosphate. ATP + L-Rhamnulose <=> ADP + L-Rhamnulose 1-phosphate (R03014, EC 2.7.1.5). Catalysed by rhamnulokinase: KBP30_05945.
Deoxyuridine <=> dUMP. dUMP + H2O <=> Deoxyuridine + Orthophosphate (R02102, EC 3.1.3.5). Catalysed by 5'-nucleotidase: KBP30_25290.
beta-D-Fructose 6-phosphate <=> alpha-D-Glucose 6-phosphate. alpha-D-Glucose 6-phosphate <=> beta-D-Fructose 6-phosphate (R02740, EC 5.3.1.9). Catalysed by glucose-6-phosphate isomerase: pgi.
2-Deoxy-D-ribose 5-phosphate <=> D-Glyceraldehyde 3-phosphate. 2-Deoxy-D-ribose 5-phosphate <=> D-Glyceraldehyde 3-phosphate + Acetaldehyde (R01066, EC 4.1.2.4). Catalysed by deoxyribose-phosphate aldolase: deoC (KBP30_16470).
3-Oxoacyl-[acyl-carrier protein] <=> (3R)-3-Hydroxyacyl-[acyl-carrier protein]. (3R)-3-Hydroxyacyl-[acyl-carrier protein] + NADP+ <=> 3-Oxoacyl-[acyl-carrier protein] + NADPH + H+ (R02767, EC 1.1.1.100). Catalysed by 3-oxoacyl-[acyl-carrier protein] reductase: fabG.
UDP-N-acetylmuramoyl-L-alanine <=> UDP-N-acetylmuramoyl-L-alanyl-D-glutamate. ATP + UDP-N-acetylmuramoyl-L-alanine + D-Glutamate <=> ADP + Orthophosphate + UDP-N-acetylmuramoyl-L-alanyl-D-glutamate (R02783, EC 6.3.2.9). Catalysed by UDP-N-acetylmuramoylalanine--D-glutamate ligase: murD (KBP30_29300).
UDPMurNAc(oyl-L-Ala-D-gamma-Glu-L-Lys-D-Ala-D-Ala) <=> MurAc(oyl-L-Ala-D-gamma-Glu-L-Lys-D-Ala-D-Ala)-diphospho-undecaprenol. UDPMurNAc(oyl-L-Ala-D-gamma-Glu-L-Lys-D-Ala-D-Ala) + di-trans,poly-cis-Undecaprenyl phosphate <=> UMP + MurAc(oyl-L-Ala-D-gamma-Glu-L-Lys-D-Ala-D-Ala)-diphospho-undecaprenol (R05629, EC 2.7.8.13). Catalysed by phospho-N-acetylmuramoyl-pentapeptide-transferase: mraY.
MurAc(oyl-L-Ala-D-gamma-Glu-L-Lys-D-Ala-D-Ala)-diphospho-undecaprenol <=> Undecaprenyl-diphospho-N-acetylmuramoyl-(N-acetylglucosamine)-L-alanyl-gamma-D-glutamyl-L-lysyl-D-alanyl-D-alanine. MurAc(oyl-L-Ala-D-gamma-Glu-L-Lys-D-Ala-D-Ala)-diphospho-undecaprenol + UDP-N-acetyl-alpha-D-glucosamine <=> Undecaprenyl-diphospho-N-acetylmuramoyl-(N-acetylglucosamine)-L-alanyl-gamma-D-glutamyl-L-lysyl-D-alanyl-D-alanine + UDP (R05662, EC 2.4.1.227). Catalysed by UDP-N-acetylglucosamine--N-acetylmuramyl-(pentapeptide) pyrophosphoryl-undecaprenol N-acetylglucosamine transferase: murG.
XTP <=> Xanthosine 5'-phosphate. XTP + H2O <=> Xanthosine 5'-phosphate + Diphosphate (R02720, EC 3.6.1.66). Catalysed by XTP/dITP diphosphohydrolase: rdgB.
Pantetheine <=> Pantetheine 4'-phosphate. ATP + Pantetheine <=> ADP + Pantetheine 4'-phosphate (R02971, EC 2.7.1.33). Catalysed by type I pantothenate kinase: coaA.
3-Mercaptolactate <=> Mercaptopyruvate. 3-Mercaptolactate + NAD+ <=> Mercaptopyruvate + NADH + H+ (R03104, EC 1.1.1.27). Catalysed by L-lactate dehydrogenase: KBP30_00545.
O-Acetyl-L-homoserine <=> L-Cystathionine. O-Acetyl-L-homoserine + L-Cysteine <=> L-Cystathionine + Acetate (R03217, EC 2.5.1.48). Catalysed by cystathionine gamma-synthase: KBP30_16285.
4-Trimethylammoniobutanal <=> 4-Trimethylammoniobutanoate. 4-Trimethylammoniobutanal + NAD+ + H2O <=> 4-Trimethylammoniobutanoate + NADH + H+ (R03283, EC 1.2.1.3). Catalysed by aldehyde dehydrogenase (NAD+): KBP30_16475, KBP30_18920, KBP30_27865, KBP30_31565, KBP30_37115.
3-Hydroxyphenylacetate <=> 3,4-Dihydroxyphenylacetate. 3-Hydroxyphenylacetate + Oxygen + NADH + H+ <=> 3,4-Dihydroxyphenylacetate + NAD+ + H2O (R03299, EC 1.14.14.9). Catalysed by anthranilate 3-monooxygenase (FAD) / 4-hydroxyphenylacetate 3-monooxygenase: KBP30_11445.
2-Carboxy-2,5-dihydro-5-oxofuran-2-acetate <=> 3-Carboxy-cis,cis-muconate (R03307, EC 5.5.1.2). Catalysed by 3-carboxy-cis,cis-muconate cycloisomerase: pcaB (KBP30_07820).
3-Carboxy-cis,cis-muconate <=> 3,4-Dihydroxybenzoate. 3,4-Dihydroxybenzoate + Oxygen <=> 3-Carboxy-cis,cis-muconate (R01631, EC 1.13.11.3). Catalysed by protocatechuate 3,4-dioxygenase, alpha subunit: pcaG (KBP30_07815); protocatechuate 3,4-dioxygenase, beta subunit: pcaH (KBP30_07810).
2-Carboxy-2,5-dihydro-5-oxofuran-2-acetate <=> 2-Oxo-2,3-dihydrofuran-5-acetate. 2-Carboxy-2,5-dihydro-5-oxofuran-2-acetate <=> 2-Oxo-2,3-dihydrofuran-5-acetate + CO2 (R03470, EC 4.1.1.44). Catalysed by 3-oxoadipate enol-lactonase / 4-carboxymuconolactone decarboxylase: pcaD, pcaC.
Carbamate <=> Carbamoyl phosphate. ATP + Carbamate <=> ADP + Carbamoyl phosphate (R01395, EC 6.3.5.5). Catalysed by carbamoyl-phosphate synthase large subunit: carB; carbamoyl-phosphate synthase small subunit: carA.
Hydrogen selenide <=> Selenophosphoric acid. ATP + Hydrogen selenide + H2O <=> AMP + Selenophosphoric acid + Orthophosphate (R03595, EC 2.7.9.3). Catalysed by selenide, water dikinase: selD (KBP30_04355).
Selenophosphoric acid <=> L-Selenocysteinyl-tRNA(Sec). L-Seryl-tRNA(Sec) + Selenophosphoric acid <=> L-Selenocysteinyl-tRNA(Sec) + Orthophosphate (R08219, EC 2.9.1.1). Catalysed by L-seryl-tRNA(Ser) seleniumtransferase: selA (KBP30_04375).
Aminoacetone <=> Methylglyoxal. Aminoacetone + H2O + Oxygen <=> Methylglyoxal + Ammonia + Hydrogen peroxide (R02529, EC 1.4.3.21). Catalysed by primary-amine oxidase: KBP30_10680.
Glutaminyl-tRNA <=> L-Glutamyl-tRNA(Gln). Glutaminyl-tRNA + L-Glutamate + Orthophosphate + ADP <=> L-Glutamyl-tRNA(Gln) + L-Glutamine + ATP + H2O (R03905, EC 6.3.5.7). Catalysed by aspartyl-tRNA(Asn)/glutamyl-tRNA(Gln) amidotransferase subunit A: gatA (KBP30_13460), KBP30_25380, KBP30_35465; aspartyl-tRNA(Asn)/glutamyl-tRNA(Gln) amidotransferase subunit B: gatB (KBP30_13450); aspartyl-tRNA(Asn)/glutamyl-tRNA(Gln) amidotransferase subunit C: gatC (KBP30_13465).
3-Hydroxyisovaleryl-CoA <=> 3-Methylcrotonyl-CoA. 3-Hydroxyisovaleryl-CoA <=> 3-Methylcrotonyl-CoA + H2O (R04137, EC 4.2.1.17). Catalysed by enoyl-CoA hydratase: KBP30_13680; 3-hydroxyacyl-CoA dehydrogenase / enoyl-CoA hydratase / 3-hydroxybutyryl-CoA epimerase: KBP30_07695.
Globoside <=> alpha-D-Galactosyl-(1->4)-beta-D-galactosyl-(1->4)-beta-D-glucosyl-(1<->1)-ceramide. alpha-D-Galactosyl-(1->4)-beta-D-galactosyl-(1->4)-beta-D-glucosyl-(1<->1)-ceramide + N-Acetyl-D-galactosamine <=> Globoside + H2O (R04184, EC 3.2.1.52). Catalysed by hexosaminidase: KBP30_16720, KBP30_24870, KBP30_25555.
(2S,3S)-3-Hydroxy-2-methylbutanoyl-CoA <=> 2-Methylacetoacetyl-CoA. (2S,3S)-3-Hydroxy-2-methylbutanoyl-CoA + NAD+ <=> 2-Methylacetoacetyl-CoA + NADH + H+ (R04203, EC 1.1.1.35). Catalysed by 3-hydroxyacyl-CoA dehydrogenase / enoyl-CoA hydratase / 3-hydroxybutyryl-CoA epimerase: KBP30_07695.
(2S,3S)-3-Hydroxy-2-methylbutanoyl-CoA <=> 2-Methylbut-2-enoyl-CoA. (2S,3S)-3-Hydroxy-2-methylbutanoyl-CoA <=> 2-Methylbut-2-enoyl-CoA + H2O (R04204, EC 4.2.1.17). Catalysed by enoyl-CoA hydratase: KBP30_13680; 3-hydroxyacyl-CoA dehydrogenase / enoyl-CoA hydratase / 3-hydroxybutyryl-CoA epimerase: KBP30_07695.
2-Methylbut-2-enoyl-CoA <=> (S)-2-Methylbutanoyl-CoA. (S)-2-Methylbutanoyl-CoA + Acceptor <=> 2-Methylbut-2-enoyl-CoA + Reduced acceptor (R03172, EC 1.3.8.7). Catalysed by acyl-CoA dehydrogenase: KBP30_03075.
O-1-Alk-1-enyl-2-acyl-sn-glycero-3-phosphoethanolamine <=> 1-Alkenyl-2-acylglycerol. O-1-Alk-1-enyl-2-acyl-sn-glycero-3-phosphoethanolamine + H2O <=> 1-Alkenyl-2-acylglycerol + Ethanolamine phosphate (R07381, EC 3.1.4.3). Catalysed by phospholipase C: KBP30_07865.
N-Acetyl-D-galactosaminyl-(N-acetylneuraminyl)-D-galactosyl-D-glucosylceramide <=> GM3. N-Acetyl-D-galactosaminyl-(N-acetylneuraminyl)-D-galactosyl-D-glucosylceramide + H2O <=> GM3 + N-Acetyl-D-galactosamine (R04586, EC 3.2.1.52). Catalysed by hexosaminidase: KBP30_16720, KBP30_24870, KBP30_25555.
5-Hydroxyindoleacetaldehyde <=> 5-Hydroxyindoleacetate. 5-Hydroxyindoleacetaldehyde + NAD+ + H2O <=> 5-Hydroxyindoleacetate + H+ + NADH (R04903, EC 1.2.1.3). Catalysed by aldehyde dehydrogenase (NAD+): KBP30_16475, KBP30_18920, KBP30_27865, KBP30_31565, KBP30_37115.
L-Selenocysteine <=> L-Selenocystathionine. O-Phosphorylhomoserine + L-Selenocysteine <=> L-Selenocystathionine + Orthophosphate (R04944, EC 2.5.1.48). Catalysed by cystathionine gamma-synthase: KBP30_16285.
Selenohomocysteine <=> L-Selenomethionine. Selenohomocysteine + 5-Methyltetrahydropteroyltri-L-glutamate <=> L-Selenomethionine + Tetrahydropteroyltri-L-glutamate (R09365, EC 2.1.1.13). Catalysed by 5-methyltetrahydrofolate--homocysteine methyltransferase: metH.
L-Selenomethionine <=> Selenomethionyl-tRNA(Met). ATP + L-Selenomethionine + tRNA(Met) <=> AMP + Diphosphate + Selenomethionyl-tRNA(Met) (R04773, EC 6.1.1.10). Catalysed by methionyl-tRNA synthetase: KBP30_09495, metG (KBP30_21610).
L-Selenocysteine <=> L-Selenocystathionine. O-Succinyl-L-homoserine + L-Selenocysteine <=> L-Selenocystathionine + Succinate (R04946, EC 2.5.1.48). Catalysed by cystathionine gamma-synthase: KBP30_16285.
GA2 <=> Lactosylceramide. GA2 + H2O <=> Lactosylceramide + N-Acetyl-D-galactosamine (R03492, EC 3.2.1.52). Catalysed by hexosaminidase: KBP30_16720, KBP30_24870, KBP30_25555.
trans-3-Chloroacrylic acid <=> trans-3-Chloroallyl aldehyde. trans-3-Chloroallyl aldehyde + H2O <=> trans-3-Chloroacrylic acid + 2 H+ (R05237, EC 1.2.1.3). Catalysed by aldehyde dehydrogenase (NAD+): KBP30_16475, KBP30_18920, KBP30_27865, KBP30_31565, KBP30_37115.
trans-3-Chloroallyl aldehyde <=> trans-3-Chloro-2-propene-1-ol. trans-3-Chloro-2-propene-1-ol + NAD+ <=> trans-3-Chloroallyl aldehyde + NADH + H+ (R05233, EC 1.1.1.1). Catalysed by alcohol dehydrogenase: KBP30_05365; S-(hydroxymethyl)glutathione dehydrogenase / alcohol dehydrogenase: KBP30_27970, KBP30_31570; alcohol dehydrogenase, propanol-preferring: KBP30_09205.
cis-3-Chloroacrylic acid <=> cis-3-Chloroallyl aldehyde. cis-3-Chloroallyl aldehyde + H2O <=> cis-3-Chloroacrylic acid + 2 H+ (R05238, EC 1.2.1.3). Catalysed by aldehyde dehydrogenase (NAD+): KBP30_16475, KBP30_18920, KBP30_27865, KBP30_31565, KBP30_37115.
cis-3-Chloroallyl aldehyde <=> cis-3-Chloro-2-propene-1-ol. cis-3-Chloro-2-propene-1-ol + NAD+ <=> cis-3-Chloroallyl aldehyde + NADH + H+ (R05234, EC 1.1.1.1). Catalysed by alcohol dehydrogenase: KBP30_05365; S-(hydroxymethyl)glutathione dehydrogenase / alcohol dehydrogenase: KBP30_27970, KBP30_31570; alcohol dehydrogenase, propanol-preferring: KBP30_09205.
Chloroacetic acid <=> Chloroacetaldehyde. Chloroacetaldehyde + NAD+ + H2O <=> Chloroacetic acid + NADH + H+ (R05286, EC 1.2.1.3). Catalysed by aldehyde dehydrogenase (NAD+): KBP30_16475, KBP30_18920, KBP30_27865, KBP30_31565, KBP30_37115.
Chloroacetic acid <=> Glycolate. Chloroacetic acid + H2O <=> Glycolate + Hydrochloric acid (R05287, EC 3.8.1.2). Catalysed by 2-haloacid dehalogenase: KBP30_04340.
cis-2-Chloro-4-carboxymethylenebut-2-en-1,4-olide <=> 2-Chloromaleylacetate. cis-2-Chloro-4-carboxymethylenebut-2-en-1,4-olide + H2O <=> 2-Chloromaleylacetate (R05511, EC 3.1.1.45). Catalysed by carboxymethylenebutenolidase: KBP30_37670.
Cobalt-precorrin 3 <=> Cobalt-precorrin 4. Cobalt-precorrin 3 + S-Adenosyl-L-methionine <=> Cobalt-precorrin 4 + S-Adenosyl-L-homocysteine (R05809, EC 2.1.1.131). Catalysed by cobalt-precorrin 5A hydrolase / cobalt-factor III methyltransferase / precorrin-3B C17-methyltransferase: cobJ.
(R)-Lipoate <=> Lipoyl-AMP. ATP + (R)-Lipoate <=> Diphosphate + Lipoyl-AMP (R07770, EC 6.3.1.20). Catalysed by lipoate---protein ligase: KBP30_08690.
4-Fluoromuconolactone <=> 2-Maleylacetate. 4-Fluoromuconolactone + H2O <=> 2-Maleylacetate + Hydrofluoric acid (R08121, EC 3.1.1.45). Catalysed by carboxymethylenebutenolidase: KBP30_37670.
1D-chiro-Inositol <=> 1-Keto-D-chiro-inositol. 1D-chiro-Inositol + NAD+ <=> 1-Keto-D-chiro-inositol + NADH + H+ (R09951, EC 1.1.1.369). Catalysed by myo-inositol 2-dehydrogenase / D-chiro-inositol 1-dehydrogenase: KBP30_07165, KBP30_09785, KBP30_37015.
Linamarin <=> Acetone cyanohydrin. Linamarin + H2O <=> Acetone cyanohydrin + beta-D-Glucose (R10040, EC 3.2.1.21). Catalysed by beta-glucosidase: KBP30_08110.
Propan-2-ol <=> Acetone. Propan-2-ol + NAD+ <=> Acetone + NADH + H+ (R10703, EC 1.1.1.-). Catalysed by alcohol dehydrogenase: KBP30_03265, KBP30_03325.
(R)-Lipoate <=> Enzyme N6-(lipoyl)lysine. ATP + (R)-Lipoate + [Lipoyl-carrier protein]-L-lysine <=> Protein N6-(lipoyl)lysine + AMP + Diphosphate (R11143, EC 6.3.1.20). Catalysed by lipoate---protein ligase: KBP30_08690.
(R)-Lipoate <=> Lipoylprotein. ATP + (R)-Lipoate + Glycine cleavage system H <=> Lipoylprotein + AMP + Diphosphate (R12433, EC 6.3.1.20). Catalysed by lipoate---protein ligase: KBP30_08690.
Dihydrolipoate <=> Dihydrolipoyl-AMP. ATP + Dihydrolipoate <=> Dihydrolipoyl-AMP + Diphosphate (R12434). Catalysed by lipoate---protein ligase: KBP30_08690.
Daidzin <=> Daidzein. Daidzin + H2O <=> Daidzein + beta-D-Glucose (R13051, EC 3.2.1.21). Catalysed by beta-glucosidase: KBP30_08110.
Acyl-[acyl-carrier protein] + Malonyl-[acyl-carrier protein] <=> 3-Oxoacyl-[acyl-carrier protein] + CO2 + Acyl-carrier protein (R02768, EC 2.3.1.179). Catalysed by 3-oxoacyl-[acyl-carrier-protein] synthase II: KBP30_21280.

Other genes on the map
atpB (KBP30_14135): F-type H+-transporting ATPase subunit a [K02108]
atpA (KBP30_14115): F-type H+/Na+-transporting ATPase subunit alpha [K02111; EC 7.1.2.2, 7.2.2.1]
atpD (KBP30_14105): F-type H+/Na+-transporting ATPase subunit beta [K02112; EC 7.1.2.2, 7.2.2.1]
KBP30_14100: F0F1 ATP synthase subunit epsilon [K02114]
ctaD (KBP30_05350): cytochrome c oxidase subunit I [K02274; EC 7.1.1.9]
ctaD (KBP30_27410): cytochrome c oxidase subunit I [K02274; EC 7.1.1.9]
ctaD (KBP30_28950): cytochrome c oxidase subunit I [K02274; EC 7.1.1.9]
ctaD (KBP30_31330): cytochrome c oxidase subunit I [K02274; EC 7.1.1.9]
coxB (KBP30_28945): cytochrome c oxidase subunit II [K02275; EC 7.1.1.9]
nagB (KBP30_15050): glucosamine-6-phosphate deaminase [K02564; EC 3.5.99.6]
KBP30_28980: Rieske (2Fe-2S) protein [K03890; EC 7.1.1.8]
mrdA (KBP30_26520): penicillin-binding protein 2 [K05515; EC 3.4.16.4]
KBP30_11310: serine hydrolase [K07258; EC 3.4.16.4]
KBP30_16790: DUF5136 domain-containing protein [K07258; EC 3.4.16.4]
KBP30_21490: D-alanyl-D-alanine carboxypeptidase [K07258; EC 3.4.16.4]
KBP30_23410: D-alanyl-D-alanine carboxypeptidase [K07258; EC 3.4.16.4]
KBP30_28300: D-alanyl-D-alanine carboxypeptidase [K07258; EC 3.4.16.4]
KBP30_36505: serine hydrolase [K07258; EC 3.4.16.4]
dacB (KBP30_18875): (GenBank) D-alanyl-D-alanine carboxypeptidase/D-alanyl-D-alanine-endopeptidase [K07259; EC 3.4.16.4, 3.4.21.-]
KBP30_28530: phosphatidylinositol-3-phosphatase [K21302; EC 3.1.3.64]

Modules complete in this genome
Valine/isoleucine biosynthesis, pyruvate => valine / 2-oxobutanoate => isoleucine (M00019)
Serine biosynthesis, glycerate-3P => serine (M00020)
Tryptophan biosynthesis, chorismate => tryptophan (M00023)
GABA (gamma-Aminobutyrate) shunt (M00027)
C10-C20 isoprenoid biosynthesis, bacteria (M00364)
C10-C20 isoprenoid biosynthesis, archaea (M00365)
Histidine biosynthesis, PRPP => histidine (M00026)
Ornithine biosynthesis, glutamate => ornithine (M00028)
De novo purine biosynthesis, PRPP + glutamine => IMP (M00048)
Adenine ribonucleotide biosynthesis, IMP => ADP,ATP (M00049)
Pyrimidine ribonucleotide biosynthesis, UMP => UDP/UTP,CDP/CTP (M00052)
Polyamine biosynthesis, arginine => ornithine => putrescine (M00134)
Ectoine biosynthesis, aspartate => ectoine (M00033)
beta-Oxidation, acyl-CoA synthesis (M00086)
NADH:quinone oxidoreductase, prokaryotes (M00144)
Succinate dehydrogenase, prokaryotes (M00149)
Citrate cycle, first carbon oxidation, oxaloacetate => 2-oxoglutarate (M00010)
Citrate cycle, second carbon oxidation, 2-oxoglutarate => oxaloacetate (M00011)
Glycolysis, core module involving three-carbon compounds (M00002)
Gluconeogenesis, oxaloacetate => fructose-6P (M00003)
Pentose phosphate pathway, oxidative phase, glucose-6P => ribulose-5P (M00006)
Glycolysis (Embden-Meyerhof pathway), glucose => pyruvate (M00001)
Pantothenate biosynthesis, valine/L-aspartate => pantothenate (M00119)
Pentose phosphate pathway, non-oxidative phase, fructose-6P => ribose-5P (M00007)
Citrate cycle (TCA cycle, Krebs cycle) (M00009)
Proline biosynthesis, glutamate => proline (M00015)
Lysine biosynthesis, succinyl-DAP pathway, aspartate => lysine (M00016)
Coenzyme A biosynthesis, pantothenate => CoA (M00120)
Cobalamin biosynthesis, cobyrinate a,c-diamide => cobalamin (M00122)
Biotin biosynthesis, pimeloyl-ACP/CoA => biotin (M00123)
C5 isoprenoid biosynthesis, non-mevalonate pathway (M00096)
Propanoyl-CoA metabolism, propanoyl-CoA => succinyl-CoA (M00741)
Assimilatory sulfate reduction, sulfate => H2S (M00176)
Purine degradation, xanthine => urea (M00546)
Cytochrome bc1 complex respiratory unit (M00151)
Cytochrome c oxidase, prokaryotes (M00155)
UDP-Glc biosynthesis, Glc => UDP-Glc (M00549)
Glycine cleavage system (M00621)
Galactose degradation, Leloir pathway, galactose => alpha-D-glucose-1P (M00632)
UDP-Gal biosynthesis, Gal => UDP-Gal (M00554)
Isoleucine biosynthesis, threonine => 2-oxobutanoate => isoleucine (M00570)
F-type ATPase, prokaryotes and chloroplasts (M00157)
Phosphate acetyltransferase-acetate kinase pathway, acetyl-CoA => acetate (M00579)
Leucine biosynthesis, 2-oxoisovalerate => 2-oxoisocaproate (M00432)
CAM (Crassulacean acid metabolism), dark (M00168)
Pyruvate oxidation, pyruvate => acetyl-CoA (M00307)
beta-Oxidation (M00087)
Phosphatidylethanolamine (PE) biosynthesis, PA => PS => PE (M00093)
Arginine biosynthesis, ornithine => arginine (M00844)
dTDP-L-Rha biosynthesis, Glc-1P => dTDP-L-Rha (M00793)
Lipoic acid biosynthesis, plants and bacteria, octanoyl-ACP => dihydrolipoyl-E2/H (M00881)
Pyrimidine deoxyribonucleotide biosynthesis, UDP => dTTP (M00938)
Proline degradation, proline => glutamate (M00970)
Proline metabolism (M00972)
UDP-GlcNAc biosynthesis, prokaryotes, Fru-6P => UDP-GlcNAc (M00909)
Pyridoxal phosphate biosynthesis, R5P + glyceraldehyde-3P + glutamine => pyridoxal-P (M00916)
UDP-MurNAc biosynthesis, Fru-6P => UDP-MurNAc (M00995)
Ornithine-ammonia cycle (M00978)
GDP-Man biosynthesis, Fru-6P => GDP-Man (M01000)
